Path2Models BMID000000141142: Xylene degradation
Organism: Corallococcus coralloides (strain ATCC 25202 / DSM 2259 / NBRC 100086 / M2)
6 reactions and 4 genes.
The model assigns no subsystems; reactions are grouped by the KEGG pathway of their KEGG reaction, so a group may be only a fragment of its pathway. Arrows are two-way because the pipeline did not curate directions.

- H(+) + NADH(2-) + p-tolualdehyde <-> 4-methylbenzyl alcohol + NAD(+) in the intracellular. 4-Methylbenzyl alcohol:NAD+ oxidoreductase (EC 1.1.1.90), encoded by COCOR_06988.
- H(+) + NADH(2-) + m-tolualdehyde <-> 3-methylbenzyl alcohol + NAD(+) in the intracellular. R05347 (EC 1.1.1.90), encoded by COCOR_06988.
- H(+) + NADH(2-) + o-tolualdehyde <-> 2-Methylbenzyl alcohol + NAD(+) in the intracellular. R05348 (EC 1.1.1.90), encoded by COCOR_06988.
- H(+) + NADH(2-) + dioxygen + p-cumate <-> cis-5,6-dihydroxy-4-isopropylcyclohexa-1,3-dienecarboxylate + NAD(+) in the intracellular. R05247 (EC 1.13.11.-, 1.14.12.-), encoded by COCOR_05289.
- H2O + 2-Hydroxy-5-methyl-cis,cis-muconic semialdehyde + NAD(+) <-> H(+) + H(+) + NADH(2-) + 2-Hydroxy-5-methyl-cis,cis-muconate in the intracellular. 2-hydroxy-5-methyl-cis,cis-muconic semialdehyde:NAD+ 6-oxidoreductase (EC 1.2.1.32), encoded by COCOR_00871.
- 2-Hydroxy-5-methyl-cis,cis-muconate <-> 5-methyl-2-oxo-3-hexene-1,6-dioate in the intracellular. 2-Hydroxy-5-methyl-cis,cis-muconate 2-Oxo-5-methyl-cis-muconate isomerase (EC 5.3.2.-), encoded by COCOR_03577.

Genes: COCOR_06988, COCOR_05289, COCOR_00871, COCOR_03577